# Cardiolipin Biosynthesis CL(16:0/18:0/20:5(5Z,8Z,11Z,14Z,17Z)/16:0) (SMP0206013)

Organism: Homo sapiens
Category: Metabolite Pathway / Metabolic

## Reactions among these elements
1. Dihydroxyacetone phosphate + NADH => Glycerol 3-phosphate + NAD; catalyst: Glycerol-3-phosphate dehydrogenase [NAD(+)], cytoplasmic (GPD1)
2. LysoPA(16:0/0:0) + Stearoyl-CoA => PA(16:0/18:0) + Coenzyme A; catalyst: 1-Acyl-sn-glycerol-3-phosphate acyltransferase epsilon (AGPAT5)
3. Cytidine triphosphate + PA(16:0/18:0) => Pyrophosphate + CDP-DG(16:0/18:0); catalyst: Phosphatidate cytidylyltransferase 2 (CDS2)
4. CDP-DG(16:0/18:0) + Glycerol 3-phosphate => PGP(16:0/18:0) + Cytidine monophosphate; catalyst: CDP-diacylglycerol--glycerol-3-phosphate 3-phosphatidyltransferase, mitochondrial (PGS1)

## Proteins
Glycerol-3-phosphate dehydrogenase [NAD(+)], cytoplasmic (GPD1, P21695); 1-Acyl-sn-glycerol-3-phosphate acyltransferase epsilon (AGPAT5, Q9NUQ2); Phosphatidate cytidylyltransferase 2 (CDS2, O95674); CDP-diacylglycerol--glycerol-3-phosphate 3-phosphatidyltransferase, mitochondrial (PGS1, Q32NB8); Phosphatidylglycerophosphatase and protein-tyrosine phosphatase 1 (PTPMT1, Q8WUK0); Cardiolipin synthase (CRLS1, Q9UJA2); Glycerol-3-phosphate acyltransferase

## Genes in the diagram
GPAM

## Metabolites
CDP-DG(16:0/18:0); Coenzyme A; Cytidine monophosphate; Cytidine triphosphate; Dihydroxyacetone phosphate; Glycerol 3-phosphate; Hydrogen Ion; LysoPA(16:0/0:0); NAD; NADH; PA(16:0/18:0); PG(16:0/16:0); PGP(16:0/18:0); Phosphate; Pyrophosphate; Stearoyl-CoA; Water

## Description
Cardiolipin (CL) is an important component of the inner mitochondrial membrane where it constitutes about 20% of the total lipid composition. It is essential for the optimal function of numerous enzymes that are involved in mitochondrial energy metabolism (Wikipedia). Cardiolipin biosynthesis occurs mainly in the mitochondria, but there also exists an alternative synthesis route for CDP-diacylglycerol that takes place in the endoplasmic reticulum. This second route may supplement this pathway. All membrane-localized enzymes are coloured dark green in the image. First, dihydroxyacetone phosphate (or glycerone phosphate) from glycolysis is used by the cytosolic enzyme glycerol-3-phosphate dehydrogenase [NAD(+)] to synthesize sn-glycerol 3-phosphate. Second, the mitochondrial outer membrane enzyme glycerol-3-phosphate acyltransferase esterifies an acyl-group to the sn-1 position of sn-glycerol 3-phosphate to form 1-acyl-sn-glycerol 3-phosphate (lysophosphatidic acid or LPA). Third, the enzyme 1-acyl-sn-glycerol-3-phosphate acyltransferase converts LPA into phosphatidic acid (PA or 1,2-diacyl-sn-glycerol 3-phosphate) by esterifying an acyl-group to the sn-2 position of the glycerol backbone. PA is then transferred to the inner mitochondrial membrane to continue cardiolipin synthesis. Fourth, magnesium-dependent phosphatidate cytidylyltransferase catalyzes the conversion of PA into CDP-diacylglycerol. Fifth, CDP-diacylglycerol--glycerol-3-phosphate 3-phosphatidyltransferase synthesizes phosphatidylglycerophosphate (PGP). Sixth, phosphatidylglycerophosphatase and protein-tyrosine phosphatase dephosphorylates PGP to form phosphatidylglycerol (PG). Last, cardiolipin synthase catalyzes the synthesis of cardiolipin by transferring a phosphatidyl group from a second CDP-diacylglycerol to PG. It requires a divalent metal cation cofactor.

## References
PMID 16678169, PMID 21173190, PMID 22409430, PMID 16460752, PMID 24549054, PMID 7772607, PMID 14702039, PMID 17974005